Cardiolipin Biosynthesis CL(10:0/11:0/15:0/i-22:0) (SMP0176015, PW177707)

Organism: Homo sapiens
Category: Metabolite Pathway / Metabolic

Reactions among these elements:
1. Dihydroxyacetone phosphate + NADH => Glycerol 3-phosphate + NAD; catalyst: Glycerol-3-phosphate dehydrogenase [NAD(+)], cytoplasmic (GPD1)
2. Decanoyl-CoA + Glycerol 3-phosphate => Coenzyme A + LysoPA(10:0/0:0); catalyst: Glycerol-3-phosphate acyltransferase (GPAM), glycerol-3-phosphate acyltransferase

Proteins:
Glycerol-3-phosphate dehydrogenase [NAD(+)], cytoplasmic (GPD1, P21695); 1-Acyl-sn-glycerol-3-phosphate acyltransferase epsilon (AGPAT5, Q9NUQ2); Phosphatidate cytidylyltransferase 2 (CDS2, O95674); CDP-diacylglycerol--glycerol-3-phosphate 3-phosphatidyltransferase, mitochondrial (PGS1, Q32NB8); Phosphatidylglycerophosphatase and protein-tyrosine phosphatase 1 (PTPMT1, Q8WUK0); Cardiolipin synthase (CRLS1, Q9UJA2); Glycerol-3-phosphate acyltransferase

Genes in the diagram:
GPAM

Metabolites:
Coenzyme A; Cytidine monophosphate; Cytidine triphosphate; Decanoyl-CoA; Dihydroxyacetone phosphate; Glycerol 3-phosphate; Hydrogen Ion; LysoPA(10:0/0:0); NAD; NADH; PG(16:0/16:0); Phosphate; Pyrophosphate; Undecanoyl-CoA; Water

Summary:
Cardiolipin (CL) is an important component of the inner mitochondrial membrane where it constitutes about 20% of the total lipid composition. It is essential for the optimal function of numerous enzymes that are involved in mitochondrial energy metabolism (Wikipedia). Cardiolipin biosynthesis occurs mainly in the mitochondria, but there also exists an alternative synthesis route for CDP-diacylglycerol that takes place in the endoplasmic reticulum. This second route may supplement this pathway. All membrane-localized enzymes are coloured dark green in the image. First, dihydroxyacetone phosphate (or glycerone phosphate) from glycolysis is used by the cytosolic enzyme glycerol-3-phosphate dehydrogenase [NAD(+)] to synthesize sn-glycerol 3-phosphate. Second, the mitochondrial outer membrane enzyme glycerol-3-phosphate acyltransferase esterifies an acyl-group to the sn-1 position of sn-glycerol 3-phosphate to form 1-acyl-sn-glycerol 3-phosphate (lysophosphatidic acid or LPA). Third, the enzyme 1-acyl-sn-glycerol-3-phosphate acyltransferase converts LPA into phosphatidic acid (PA or 1,2-diacyl-sn-glycerol 3-phosphate) by esterifying an acyl-group to the sn-2 position of the glycerol backbone. PA is then transferred to the inner mitochondrial membrane to continue cardiolipin synthesis. Fourth, magnesium-dependent phosphatidate cytidylyltransferase catalyzes the conversion of PA into CDP-diacylglycerol. Fifth, CDP-diacylglycerol--glycerol-3-phosphate 3-phosphatidyltransferase synthesizes phosphatidylglycerophosphate (PGP). Sixth, phosphatidylglycerophosphatase and protein-tyrosine phosphatase dephosphorylates PGP to form phosphatidylglycerol (PG). Last, cardiolipin synthase catalyzes the synthesis of cardiolipin by transferring a phosphatidyl group from a second CDP-diacylglycerol to PG. It requires a divalent metal cation cofactor.

References:
PMID 16678169, PMID 21173190, PMID 22409430, PMID 18238778, PMID 16460752, PMID 24549054, PMID 7772607, PMID 14702039, PMID 17974005